KEGG-3 (Salb-GEM): Xylene degradation
Organism: Streptomyces albus J1074
24 reactions and 33 genes.

reaction | equation | compartment | EC | gene rule | PMID
acetaldehyde:NAD+ oxidoreductase (CoA-acetylating) | NAD+ + CoA + Acetaldehyde <-> NADH + Acetyl-CoA + H+ | system | 1.2.1.10 | WP_003948913.1 | -
p-cumic alcohol:NAD+ oxidoreductase | NAD+ + p-Cumic alcohol <-> NADH + H+ + 4-Isopropylbenzaldehyde | system | - | WP_003951992.1 | -
p-cumic aldehyde:NAD+ oxidoreductase | H2O + NAD+ + 4-Isopropylbenzaldehyde <-> NADH + H+ + p-Cumate | system | 1.2.1.29 | WP_003948365.1 or WP_003951158.1 or WP_008410350.1 or WP_008409424.1 or WP_008410488.1 or WP_003951987.1 | -
4-isopropylbenzoate:oxygen 2,3-oxidoreductase | NADH + Oxygen + H+ + p-Cumate <-> NAD+ + cis-2,3-Dihydroxy-2,3-dihydro-p-cumate | system | 1.14.12.25 | WP_003947900.1 or WP_015508020.1 or WP_003946467.1 | -
cis-2,3-dihydroxy-2,3-dihydro-p-cumate:NAD+ oxidoreductase | NAD+ + cis-2,3-Dihydroxy-2,3-dihydro-p-cumate <-> NADH + H+ + 2,3-Dihydroxy-p-cumate | system | 1.3.1.58 | WP_003952293.1 or WP_003947246.1 or WP_003951438.1 or WP_015506940.1 or WP_003947165.1 or WP_003951344.1 or WP_003948181.1 or WP_003948717.1 or WP_003947377.1 or WP_003946894.1 or WP_003949132.1 or WP_015506942.1 or WP_015506850.1 or WP_003947914.1 or WP_003951992.1 or WP_003950303.1 or WP_003948545.1 | -
rxn03562 | Oxygen + 2,3-Dihydroxy-p-cumate <-> 2-Hydroxy-3-carboxy-6-oxo-7-methylocta-2,4-dienoate | system | 1.13.11.- | WP_003951988.1 | -
4-Methylbenzyl alcohol:NAD+ oxidoreductase | NAD+ + 4-Methylbenzyl alcohol <-> NADH + H+ + p-Tolualdehyde | system | 1.1.1.90 | WP_003946786.1 or WP_003947267.1 or WP_015508313.1 | -
p-Methylbenzaldehyde:NADP+ oxidoreductase | H2O + NADP+ + p-Tolualdehyde <-> NADPH + H+ + Toluate | system | 1.2.1.7, 1.2.1.28 | WP_003948955.1 | -
benzoate 1,2-dioxygenase | NADH + Oxygen + H+ + Toluate <-> NAD+ + cis-1,2-Dihydroxy-4-methylcyclohexa-3,5-diene-1-carboxylate | system | 1.14.12.- | WP_003946467.1 or WP_003950191.1 | -
rxn03603 | NADPH + Oxygen + H+ + Toluate <-> NADP+ + cis-1,2-Dihydroxy-4-methylcyclohexa-3,5-diene-1-carboxylate | system | 1.14.12.- | WP_003946467.1 or WP_003950191.1 | -
cis-1,2-Dihydroxy-4-methylcyclohexa-3,5-diene-1-carboxylate:NAD+ oxidoreductase (decarboxylating) | NAD+ + cis-1,2-Dihydroxy-4-methylcyclohexa-3,5-diene-1-carboxylate <-> NADH + CO2 + H+ + 4-Methylcatechol | system | 1.3.1.67 | WP_015506940.1 or WP_003947165.1 or WP_003951344.1 or WP_003948181.1 or WP_003948717.1 or WP_003946894.1 or WP_003949132.1 or WP_003950303.1 | -
cis-1,2-Dihydroxy-4-methylcyclohexa-3,5-diene-1-carboxylate:NADP+ oxidoreductase (decarboxylating) | NADP+ + cis-1,2-Dihydroxy-4-methylcyclohexa-3,5-diene-1-carboxylate <-> NADPH + CO2 + H+ + 4-Methylcatechol | system | 1.3.1.67 | WP_015506940.1 or WP_003947165.1 or WP_003951344.1 or WP_003948181.1 or WP_003948717.1 or WP_003946894.1 or WP_003949132.1 or WP_003950303.1 | -
4-methylcatechol:oxygen 2,3-oxidoreductase(decyclizing) | Oxygen + 4-Methylcatechol <-> 2-Hydroxy-5-methyl-cis,cis-muconic semialdehyde | system | 1.13.11.2 | WP_003951988.1 | -
2-hydroxy-5-methyl-cis,cis-muconic semialdehyde:NAD+ 6-oxidoreductase | H2O + NAD+ + 2-Hydroxy-5-methyl-cis,cis-muconic semialdehyde <-> NADH + H+ + 2-Hydroxy-5-methyl-cis,cis-muconate | system | 1.2.1.85 | WP_003948365.1 or WP_003951158.1 or WP_008410350.1 or WP_008409424.1 or WP_008410488.1 or WP_003951987.1 | -
Benzyl alcohol dehydrogenase | NAD+ + 3-Methylbenzyl alcohol <-> NADH + H+ + 3-Methylbenzaldehyde | system | 1.1.1.90 | WP_003946786.1 or WP_003947267.1 or WP_015508313.1 | -
rxn03935 | H2O + NADP+ + 3-Methylbenzaldehyde <-> NADPH + H+ + m-Methylbenzoate | system | 1.2.1.7, 1.2.1.28 | WP_003948955.1 | -
benzoate 1,2-dioxygenase | NADH + Oxygen + H+ + m-Methylbenzoate <-> NAD+ + 1,6-Dihydroxy-5-methylcyclohexa-2,4-dienecarboxylate | system | 1.14.12.- | WP_003946467.1 or WP_003950191.1 | -
1,6-dihydroxy-5-methylcyclohexa-2,4-dienecarboxylate:NAD+ oxidoreductase (decarboxylating) | NAD+ + 1,6-Dihydroxy-5-methylcyclohexa-2,4-dienecarboxylate <-> NADH + CO2 + H+ + 2,3-Dihydroxytoluene | system | 1.3.1.- | WP_015506940.1 or WP_003947165.1 or WP_003951344.1 or WP_003948181.1 or WP_003948717.1 or WP_003946894.1 or WP_003949132.1 or WP_003950303.1 | -
3-methylcatechol:oxygen 2,3-oxidoreductase(decyclizing) | Oxygen + 2,3-Dihydroxytoluene <-> 2-Hydroxy-6-keto-2,4-heptadienoate | system | 1.13.11.2, 1.13.11.- | WP_003951988.1 | -
1,2-Dihydroxy-6-methylcyclohexa-3,5-dienecarboxylate:NAD+ oxidoreductase (decarboxylating) | NAD+ + 1,2-Dihydroxy-6-methylcyclohexa-3,5-dienecarboxylate <-> NADH + CO2 + H+ + 2,3-Dihydroxytoluene | system | 1.3.1.68 | WP_015506940.1 or WP_003947165.1 or WP_003951344.1 or WP_003948181.1 or WP_003948717.1 or WP_003946894.1 or WP_003949132.1 or WP_003950303.1 | -
rxn03650 | NAD+ + 2-Methylbenzyl alcohol <-> NADH + H+ + 2-Methylbenzaldehyde | system | 1.1.1.90 | WP_003946786.1 or WP_003947267.1 or WP_015508313.1 | -
rxn03934 | H2O + NADP+ + 2-Methylbenzaldehyde <-> NADPH + H+ + o-Toluate | system | 1.2.1.7, 1.2.1.28 | WP_003948955.1 | -
rxn03728 | NADH + Oxygen + H+ + o-Toluate <-> NAD+ + 1,2-Dihydroxy-6-methylcyclohexa-3,5-dienecarboxylate | system | 1.14.12.- | WP_003946467.1 or WP_003950191.1 | -
propanal:NAD+ oxidoreductase (CoA-propanoylating) | NAD+ + CoA + Propanal <-> NADH + H+ + Propanoyl-CoA | system | 1.2.1.87 | WP_003948913.1 | -